NAD metabolism in Acinetobacter baumannii Naval 81
Subsystem of AGORA2 Acinetobacter baumannii Naval 81, a genome-scale metabolic model of Acinetobacter baumannii Naval 81, version 2.01. It holds 18 reactions and 18 genes.

reaction | equation | compartment | EC | gene rule | PMID
L-aspartate oxidase | L-aspartate + H2O + O2 => Hydrogen peroxide + Ammonium + Oxaloacetate | cytosol | 1.4.3.16 | ACINNAV81_RS13645 | -
L-aspartate oxidase | L-aspartate + Fumarate => H+ + Iminoaspartate + Succinate | cytosol | 1.4.3.16 | - | -
quinolinate synthase | Dihydroxyacetone phosphate + Iminoaspartate => 2 H2O + phosphate + quinolinate(2-) | cytosol | 4.1.99.- | 903898.3.2999.peg | -
Nicotinate-Nucleotide Diphosphorylase (Carboxylating) | 2 H+ + 5-Phospho-alpha-D-ribose 1-diphosphate + quinolinate(2-) => CO2 + Nicotinate D-ribonucleotide + Diphosphate | cytosol | 2.4.2.19 | 903898.3.814.peg | -
Nicotinate-Nucleotide Adenylyltransferase | ATP + H+ + Nicotinate D-ribonucleotide => Deamino-NAD+ + Diphosphate | cytosol | 2.7.7.1, 2.7.7.18 | 903898.3.1926_6.peg | -
NAD synthase (nh3) | ATP + Deamino-NAD+ + Ammonium => AMP + H+ + NAD+ + Diphosphate | cytosol | 6.3.1.5, 6.3.5.1 | 903898.3.1486.peg | -
NAD Synthase (Glutamine-Hydrolysing) | ATP + Deamino-NAD+ + L-glutamine + H2O => AMP + L-glutamate + H+ + NAD+ + Diphosphate | cytosol | 6.3.5.1 | ACINNAV81_RS22230 | -
Nicotinate-nucleotide dimethylbenzimidazole phosphoribosyltransferase | 5,6-Dimethylbenzimidazole + Nicotinate D-ribonucleotide => N1-(5-Phospho-alpha-D-ribosyl)-5,6-dimethylbenzimidazole + H+ + Nicotinate | cytosol | 2.4.2.21 | ACINNAV81_RS08640 | -
NAPRTase | H+ + Nicotinate + 5-Phospho-alpha-D-ribose 1-diphosphate => Nicotinate D-ribonucleotide + Diphosphate | cytosol | 2.4.2.11 | ACINNAV81_RS17760 | -
Nicotinate D-Ribonucleotide Phosphohydrolase | H2O + Nicotinate D-ribonucleotide => Nicotinate D-ribonucleoside + phosphate | cytosol | 3.1.3.-, 3.1.3.5 | ACINNAV81_RS09145 | -
nucleotide phosphatase | H+ + Nicotinate + alpha-D-Ribose 1-phosphate <=> Nicotinate D-ribonucleoside + phosphate | cytosol | 2.4.2.1 | ACINNAV81_RS17915 | -
L-aspartate oxidase | L-aspartate + O2 => Hydrogen peroxide + H+ + Iminoaspartate | cytosol | 1.4.3.16 | 903898.3.1906.peg | -
NAD Kinase | ATP + NAD+ => ADP + H+ + NADP+ | cytosol | 2.7.1.23 | ACINNAV81_RS11855 | -
NAD kinase (dTTP) | dTTP + NAD+ => dTDP + H+ + NADP+ | cytosol | 2.7.1.23 | ACINNAV81_RS11855 | -
nicotinamide-nucleotide adenylyltransferase | ATP + H+ + NMN => NAD+ + Diphosphate | cytosol | 2.7.7.1, 2.7.7.18 | ACINNAV81_RS13740 | -
Purine-Nucleoside Phosphorylase | phosphate + N-Ribosylnicotinamide <=> H+ + Nicotinamide + alpha-D-Ribose 1-phosphate | cytosol | 2.4.2.-, 2.4.2.1 | ACINNAV81_RS17915 | -
nicotinamidase | H2O + Nicotinamide => Nicotinate + Ammonium | cytosol | 3.5.1.19 | ACINNAV81_RS17930 | -
NAD(P) transhydrogenase (B-specific) | NAD+ + NADPH <=> NADH + NADP+ | cytosol | 1.6.1.1 | ACINNAV81_RS12095 or (ACINNAV81_RS21090 or ACINNAV81_RS21095) or ACINNAV81_RS21100 | -

Genes: ACINNAV81_RS13645, 903898.3.1906.peg, ACINNAV81_RS11855, 903898.3.1486.peg, ACINNAV81_RS22230, ACINNAV81_RS17760, ACINNAV81_RS13740, ACINNAV81_RS17930, 903898.3.1926_6.peg, ACINNAV81_RS08640, 903898.3.814.peg, ACINNAV81_RS17915, ACINNAV81_RS09145, 903898.3.2999.peg, ACINNAV81_RS12095, ACINNAV81_RS21090, ACINNAV81_RS21095, ACINNAV81_RS21100